One subsystem of AGORA2 Salmonella enterica subsp enterica serovar Agona str 07 O 05, a genome-scale metabolic model of Salmonella enterica subsp enterica serovar Agona str 07 O 05, version 2.01: 13 reactions and 12 genes.

reaction | equation | compartment | EC | gene rule | PMID
ATP:Pantothenate 4-Phosphotransferase | ATP + pantetheine ⇌ ADP + H+ + Pantetheine 4-phosphate | cytosol | 2.7.1.33 | 1265611.3.1217_7.peg | -
Phosphopantetheine Adenylyltransferase (Ec 2.7.7.3) | ATP + H+ + Pantetheine 4-phosphate → Dephospho-CoA + Diphosphate | cytosol | - | 1265611.3.3526_15.peg | -
Dephospho Coenzyme A Kinase | ATP + Dephospho-CoA → ADP + CoA + H+ | cytosol | 2.7.1.24 | 1265611.3.438_12.peg | -
2 dehydropantoate formaldehyde lyase 3 methyl 2 oxobutanoate forming | 2-Dehydropantoate ⇌ 3-methyl-2-oxobutanoate + formaldehyde | cytosol | - | SA07_RS29180 | -
3-methyl-2-oxobutanoate hydroxymethyltransferase | 3-methyl-2-oxobutanoate + H2O + 5,10-Methylenetetrahydrofolate → 2-Dehydropantoate + 5,6,7,8-Tetrahydrofolate | cytosol | 2.1.2.11 | 1265611.3.4343.peg | -
2-dehydropantoate 2-reductase | 2-Dehydropantoate + H+ + NADPH → NADP+ + (R)-Pantoate | cytosol | 1.1.1.169 | 1265611.3.2263.peg or 1265611.3.949.peg | -
pantothenate synthase | beta-alanine + ATP + (R)-Pantoate → AMP + H+ + (R)-Pantothenate + Diphosphate | cytosol | 6.3.2.1 | 1265611.3.4344.peg | -
Pantothenate Kinase | ATP + (R)-Pantothenate → D-4-Phosphopantothenate + ADP + H+ | cytosol | 2.7.1.33 | 1265611.3.1217_7.peg | -
Phosphopantothenate-Cysteine Ligase | D-4-Phosphopantothenate + ATP + L-cysteine → N-((R)-4-Phosphopantothenoyl)-L-cysteine + AMP + H+ + Diphosphate | cytosol | 6.3.2.-, 6.3.2.5 | SA07_RS23105 | -
Phosphopantothenoylcysteine Decarboxylase | N-((R)-4-Phosphopantothenoyl)-L-cysteine + H+ → CO2 + Pantetheine 4-phosphate | cytosol | 4.1.1.36 | 1265611.3.3531.peg | -
(R)-4-Phosphopantothenate:L-Cysteine Ligase Ec:6.3.2.5 | D-4-Phosphopantothenate + CTP + L-cysteine → N-((R)-4-Phosphopantothenoyl)-L-cysteine + CMP + H+ + Diphosphate | cytosol | 6.3.2.5 | 1265611.3.3531.peg | -
acyl-carrier protein synthase | apoprotein + CoA → acyl carrier protein + H+ + adenosine 3,5-bismonophosphate(4-) | cytosol | 2.7.8.7 | SA07_RS11420 | -
[acyl-carrier-protein] phosphodiesterase | acyl carrier protein + H2O → apoprotein + H+ + Pantetheine 4-phosphate | cytosol | 3.1.4.14 | SA07_RS17510 | -

Subsystem: CoA synthesis